partial TCA cycle (obligate autotrophs) in an organism or community that the file does not name
Subsystem of output_pathwaytools_UTI89 (PaulineGHG/aucomana), a genome-scale metabolic model of an organism or community that the file does not name. It holds 8 reactions and 20 genes.

reaction | equation | compartment | EC | gene rule | PMID
fumarate hydratase class I, anaerobic | (S)-malate <-> H2O + fumarate | cytosol | - | (UTI89_C1799) or (UTI89_C4715) or (UTI89_C1800) | -
aromatic amino acid transport protein AroP | an electron-transfer quinone + succinate <-> an electron-transfer quinol + fumarate | cytosol | - | (UTI89_C4753) or (UTI89_C0120) or (UTI89_C4751) or (UTI89_C0718) or (UTI89_C0719) or (UTI89_C0720) or (UTI89_C4752) or (UTI89_C0717) | -
malate dehydrogenase | an electron-transfer quinone + (S)-malate <-> an electron-transfer quinol + oxaloacetate | cytosol | - | UTI89_C2490 | -
putative citrate synthase | acetyl-CoA + H2O + oxaloacetate -> citrate + CoA + H+ | cytosol | - | (UTI89_C0716) or (UTI89_C0364) or (UTI89_C0715) | -
aconitate hydratase 2 | citrate <-> cis-aconitate + H2O | cytosol | - | (UTI89_C0131) or (UTI89_C1547) or (UTI89_C0769) | -
cis-aconitate hydratase | cis-aconitate + H2O <-> D-threo-isocitrate | cytosol | - | (UTI89_C0131) or (UTI89_C1547) or (UTI89_C0769) | -
NADP Isocitrate dehydrogenase | D-threo-isocitrate + NADP+ <-> 2-oxoglutarate + CO2 + NADPH | cytosol | - | UTI89_C1266 | -
phosphoenolpyruvate carboxylase subunit | phosphoenolpyruvate + hydrogencarbonate -> phosphate + oxaloacetate | cytosol | - | UTI89_C4547 | -